Path2Models BMID000000140812: Cysteine and methionine metabolism
Organism: Tsukamurella paurometabola (strain ATCC 8368 / DSM 20162 / JCM 10117 / NBRC 16120 / NCTC 13040)
32 reactions and 37 genes.
The model assigns no subsystems; reactions are grouped by the KEGG pathway of their KEGG reaction, so a group may be only a fragment of its pathway. Arrows are two-way because the pipeline did not curate directions.

1. L-serine hydro-lyase (adding homocysteine; L-cystathionine-forming) (MNXR1363_i), EC 4.2.1.22
   H2O + L-cystathionine dizwitterion <-> homocysteine zwitterion + L-serine  (intracellular)
   Genes: Tpau_3152 or MetaCyc_GI2W_1303_MONOMER or MetaCyc_GI2W_3186_MONOMER
   KEGG R01290

2. O4-succinyl-L-homoserine:hydrogen sulfide S-(3-amino-3-carboxypropyl)transferase (MNXR32404_i), EC 2.5.1.-, 2.5.1.48, 4.2.99.9
   O-succinyl-L-homoserinate(1-) + hydrogen sulfide <-> homocysteine zwitterion + succinate(2-)  (intracellular)
   Genes: Tpau_0536 or Tpau_3151
   KEGG R01288

3. 5-Methyltetrahydrofolate:L-homocysteine S-methyltransferase (MNXR3495_i), EC 2.1.1.13, 2.1.1.14
   L-methionine zwitterion + (6S)-5,6,7,8-tetrahydrofolate <-> homocysteine zwitterion + 5-methyltetrahydrofolate(2-)  (intracellular)
   Genes: Tpau_2144 or MetaCyc_GI2W_2165_MONOMER
   KEGG R00946

4. S-Adenosyl-L-homocysteine hydrolase (MNXR578_i), EC 3.3.1.1
   S-adenosyl-L-homocysteine + H2O <-> homocysteine zwitterion + adenosine  (intracellular)
   Genes: Tpau_1192 or MetaCyc_GI2W_1200_MONOMER
   KEGG R00192

5. O-acetyl-L-homoserine acetate-lyase (L-homocysteine forming) (MNXR14935_i), EC 2.5.1.49
   H(+) + thioredoxin + trioxidosulfanidosulfate(1-) + O-acetyl-L-homoserine zwitterion <-> homocysteine zwitterion + thioredoxin disulfide + acetate + HSO(3)(-)  (intracellular)
   Genes: Tpau_3151 or Tpau_3390
   KEGG R02026

6. O3-acetyl-L-serine:hydrogen-sulfide 2-amino-2-carboxyethyltransferase (MNXR30965_i), EC 2.5.1.47, 2.5.1.49, 2.5.1.65, 4.2.99.8
   acetate + L-cysteine zwitterion <-> O-acetyl-L-serine zwitterion + hydrogen sulfide  (intracellular)
   Genes: Tpau_0695 or Tpau_1291 or Tpau_3720 or Tpau_4292 or MetaCyc_GI2W_1303_MONOMER
   KEGG R00897

7. O3-Acetyl-L-serine acetate-lyase (adding hydrogen sulfide) (MNXR1354_i), EC 2.5.1.47, 2.5.1.48
   H(+) + S-sulfo-L-cysteine + acetate <-> trioxidosulfanidosulfate(1-) + O-acetyl-L-serine zwitterion  (intracellular)
   Genes: Tpau_1291 or MetaCyc_GI2W_1303_MONOMER
   KEGG R03132

8. acetyl-CoA:L-serine O-acetyltransferase (MNXR4808_i), EC 2.3.1.30
   CoA + O-acetyl-L-serine zwitterion <-> acetyl-CoA(4-) + L-serine  (intracellular)
   KEGG R00586

9. Acetyl-CoA:L-homoserine O-acetyltransferase (MNXR3046_i), EC 2.3.1.31
   CoA + O-acetyl-L-homoserine zwitterion <-> acetyl-CoA(4-) + L-homoserine zwitterion  (intracellular)
   Genes: Tpau_0944 or MetaCyc_GI2W_952_MONOMER
   KEGG R01776

10. L-Homoserine:NAD+ oxidoreductase (MNXR3044_i), EC 1.1.1.3
   H(+) + NADH(2-) + L-aspartate 4-semialdehyde <-> L-homoserine zwitterion + NAD(+)  (intracellular)
   Genes: Tpau_1230
   KEGG R01773

11. L-homoserine:NADP+ oxidoreductase (MNXR3045_i), EC 1.1.1.3
   H(+) + L-aspartate 4-semialdehyde + NADPH <-> L-homoserine zwitterion + NADP(+)  (intracellular)
   Genes: Tpau_1230 or MetaCyc_GI2W_1239_MONOMER
   KEGG R01775

12. L-Aspartate-4-semialdehyde:NADP+ oxidoreductase (phosphorylating) (MNXR832_i), EC 1.2.1.11
   H(+) + 4-phosphonato-L-aspartic acid(2-) + NADPH <-> L-aspartate 4-semialdehyde + NADP(+) + phosphate  (intracellular)
   Genes: Tpau_3981 or MetaCyc_GI2W_4022_MONOMER
   KEGG R02291

13. L-Serine hydro-lyase (MNXR4815_i), EC 4.3.1.17
   2-aminoacrylic acid + H2O <-> L-serine  (intracellular)
   Genes: Tpau_0213
   KEGG R00590

14. 3-Mercaptopyruvate:cyanide sulfurtransferase (MNXR5885_i), EC 2.8.1.2
   pyruvate + trioxidosulfanidosulfate(1-) <-> 3-mercaptopyruvate + HSO(3)(-)  (intracellular)
   Genes: Tpau_1034 or Tpau_3051 or Tpau_3547
   KEGG R03105

15. O-acetyl-L-homoserine:hydrogen sulfide S-(3-amino-3-carboxypropyl)transferase (MNXR30666_i), EC 2.5.1.49, 4.2.99.10, 4.2.99.8
   O-acetyl-L-homoserine zwitterion + hydrogen sulfide <-> homocysteine zwitterion + acetate  (intracellular)
   Genes: Tpau_3390 or Tpau_3151 or MetaCyc_GI2W_2165_MONOMER or MetaCyc_GI2W_3428_MONOMER
   KEGG R01287

16. O-Acetyl-L-homoserine succinate-lyase (adding cysteine) (MNXR3488_i), EC 2.5.1.48, 2.5.1.49, 4.2.99.9
   H(+) + acetate + L-cystathionine dizwitterion <-> L-cysteine zwitterion + O-acetyl-L-homoserine zwitterion  (intracellular)
   Genes: Tpau_3151
   KEGG R03217

17. O-Succinyl-L-homoserine succinate-lyase (adding cysteine) (MNXR4843_i), EC 2.5.1.48, 4.2.99.9
   H(+) + succinate(2-) + L-cystathionine dizwitterion <-> L-cysteine zwitterion + O-succinyl-L-homoserinate(1-)  (intracellular)
   Genes: Tpau_3151 or MetaCyc_GI2W_3185_MONOMER
   KEGG R03260

18. L-cystathionine cysteine-lyase (deaminating; 2-oxobutanoate-forming) (MNXR1358_i), EC 4.4.1.1
   H2O + L-cystathionine dizwitterion <-> NH4(+) + 2-oxobutanoate + L-cysteine zwitterion  (intracellular)
   Genes: MetaCyc_GI2W_540_MONOMER
   KEGG R01001

19. O-Succinyl-L-homoserine succinate-lyase (deaminating; 2-oxobutanoate-forming) (MNXR4845_i), EC 2.5.1.48, 4.2.99.9
   H(+) + H2O + O-succinyl-L-homoserinate(1-) <-> 2 H(+) + NH4(+) + 2-oxobutanoate + succinate(2-)  (intracellular)
   Genes: Tpau_3151 or MetaCyc_GI2W_3185_MONOMER
   KEGG R00999

20. L-Cysteine hydrogen-sulfide-lyase (deaminating; pyruvate-forming) (MNXR32753_i), EC 4.1.99.1, 4.4.1.1, 4.4.1.8
   H2O + L-cysteine zwitterion <-> H(+) + NH4(+) + pyruvate + hydrogen sulfide  (intracellular)
   Genes: MetaCyc_GI2W_540_MONOMER
   KEGG R00782

21. L-cystathionine L-homocysteine-lyase (deaminating; pyruvate-forming) (MNXR1361_i), EC 4.4.1.8
   H2O + L-cystathionine dizwitterion <-> homocysteine zwitterion + NH4(+) + pyruvate  (intracellular)
   Genes: MetaCyc_GI2W_3185_MONOMER
   KEGG R01286

22. S-Adenosyl-L-methionine:L-homocysteine S-methyltransferase (MNXR2929_i), EC 2.1.1.-, 2.1.1.10
   H(+) + S-adenosyl-L-homocysteine + L-methionine zwitterion <-> homocysteine zwitterion + S-adenosyl-L-methionine  (intracellular)
   Genes: Tpau_2144
   KEGG R00650

23. ATP:L-methionine S-adenosyltransferase (MNXR3487_i), EC 2.5.1.6
   H2O + ATP + L-methionine zwitterion <-> diphosphate(3-) + S-adenosyl-L-methionine + phosphate  (intracellular)
   Genes: Tpau_2575 or MetaCyc_GI2W_2601_MONOMER
   KEGG R00177

24. S-Adenosyl-L-methionine:DNA (cytosine-5-)-methyltransferase (MNXR59724_i), EC 2.1.1.37
   H(+) + a DNA 5-methylcytosine + S-adenosyl-L-homocysteine <-> DNA-Cytosines + S-adenosyl-L-methionine  (intracellular)
   Genes: Tpau_1588 or MetaCyc_GI2W_1606_MONOMER
   KEGG R04858

25. Trimethylaminoacetate:L-homosysteine S-methyltransferase (MNXR949_i), EC 2.1.1.5
   homocysteine zwitterion + betaine <-> N,N-dimethylglycine zwitterion + L-methionine zwitterion  (intracellular)
   Genes: Tpau_2144
   KEGG R02821

26. 5-Methyltetrahydropteroyltri-L-glutamate:L-homocysteine S-methyltransferase (MNXR7613_i), EC 2.1.1.14
   homocysteine zwitterion + 5-methyltetrahydropteroyltri-L-glutamate(4-) <-> tetrahydropteroyltri-L-glutamate(4-) + L-methionine zwitterion  (intracellular)
   Genes: Tpau_2144 or MetaCyc_GI2W_2165_MONOMER or MetaCyc_GI2W_2941_MONOMER
   KEGG R04405

27. S-(5-deoxy-D-ribos-5-yl)-L-homocysteine homocysteine-lyase [(4S)-4,5-dihydroxypentan-2,3-dione-forming] (MNXR4623_i), EC 4.4.1.21
   homocysteine zwitterion + (S)-4,5-dihydroxypentane-2,3-dione <-> S-(5-deoxy-D-ribos-5-yl)-L-homocysteine zwitterion  (intracellular)
   KEGG R01291

28. S-Adenosyl-L-homocysteine homocysteinylribohydrolase (MNXR579_i), EC 3.2.2.9
   adenine + S-(5-deoxy-D-ribos-5-yl)-L-homocysteine zwitterion <-> S-adenosyl-L-homocysteine + H2O  (intracellular)
   KEGG R00194

29. L-Cysteine:oxygen oxidoreductase (MNXR1352_i), EC 1.13.11.20
   H(+) + 3-sulfino-L-alanine <-> dioxygen + L-cysteine zwitterion  (intracellular)
   Genes: MetaCyc_GI2W_4195_MONOMER
   KEGG R00893

30. ATP:L-aspartate 4-phosphotransferase (MNXR861_i), EC 2.7.2.4
   ATP + L-aspartate(1-) <-> 4-phosphonato-L-aspartic acid(2-) + ADP  (intracellular)
   Genes: Tpau_3982 or MetaCyc_GI2W_4023_MONOMER
   KEGG R00480

31. S-methyl-5'-thioadenosine:phosphate S-methyl-5-thio-alpha-D-ribosyl-transferase (MNXR3639_i), EC 2.4.2.28
   adenine + S-methyl-5-thio-alpha-D-ribose 1-phosphate(2-) <-> 5'-S-methyl-5'-thioadenosine + phosphate  (intracellular)
   Genes: Tpau_0450 or MetaCyc_GI2W_453_MONOMER
   KEGG R01402

32. 5-Methylthio-5-deoxy-D-ribose-1-phosphate ketol-isomerase (MNXR3650_i), EC 5.3.1.23
   S-methyl-5-thio-alpha-D-ribose 1-phosphate(2-) <-> S-methyl-5-thio-D-ribulose 1-phosphate(2-)  (intracellular)
   KEGG R04420

Genes: Tpau_3152, MetaCyc_GI2W_1303_MONOMER, MetaCyc_GI2W_3186_MONOMER, Tpau_3982, MetaCyc_GI2W_4023_MONOMER, Tpau_3981, MetaCyc_GI2W_4022_MONOMER, Tpau_1230, MetaCyc_GI2W_1239_MONOMER, Tpau_0536, Tpau_3151, Tpau_0450, MetaCyc_GI2W_453_MONOMER, Tpau_2144, MetaCyc_GI2W_2165_MONOMER, Tpau_2575, MetaCyc_GI2W_2601_MONOMER, Tpau_1192, MetaCyc_GI2W_1200_MONOMER, Tpau_1588, MetaCyc_GI2W_1606_MONOMER, Tpau_0695, Tpau_1291, Tpau_3720, Tpau_4292, Tpau_0213, Tpau_1034, Tpau_3051, Tpau_3547, Tpau_0944, MetaCyc_GI2W_952_MONOMER, MetaCyc_GI2W_3185_MONOMER, Tpau_3390, MetaCyc_GI2W_3428_MONOMER, MetaCyc_GI2W_2941_MONOMER, MetaCyc_GI2W_540_MONOMER, MetaCyc_GI2W_4195_MONOMER